EMBL GEMs Bacteroides barnesiae DSM 18169 JCM 13652: Alternate Carbon Metabolism
Organism: Bacteroides barnesiae DSM 18169 JCM 13652
69 reactions and 66 genes.
The model file names no subsystems; reactions are grouped by the subsystem or pathway that their identifiers have in BiGG, VMH, KEGG or MetaCyc, so a group may be only a fragment of its pathway.

- D-Ribulose 5-phosphate <-> D-Arabinose 5-phosphate in the cytosol. Arabinose-5-phosphate isomerase (EC 5.3.1.13), encoded by C510_RS0111755 [WP_018711542_1].
- N-acetylmuramate 6-phosphate + H2O -> N-Acetyl-D-glucosamine 6-phosphate + D-Lactate in the cytosol. N-acetylmuramate 6-phosphate hydrolase (EC 4.2.1.126), encoded by C510_RS0103715 [WP_018709998_1].
- N-Acetyl-D-glucosamine 6-phosphate + H2O -> Acetate + D-Glucosamine 6-phosphate in the cytosol. N-acetylglucosamine-6-phosphate deacetylase (EC 3.5.1.25), encoded by nagA [WP_018710649_1].
- D-Glucosamine 6-phosphate + H2O -> D-Fructose 6-phosphate + Ammonium in the cytosol. Glucosamine-6-phosphate deaminase (EC 3.5.99.6), encoded by nagB [WP_018711366_1] or C510_RS0110850 [WP_018711367_1].
- D-Fructose 6-phosphate + H2O -> D-Fructose + Phosphate in the cytosol. D-fructose 6-phosphate phosphatase, encoded by C510_RS0109155 [WP_018711043_1].
- ATP + D-Fructose -> ADP + D-Fructose 6-phosphate + H+ in the cytosol. Hexokinase (D-fructose:ATP) (EC 2.7.1.4), encoded by C510_RS0107540 [WP_018710733_1] or C510_RS0111750 [WP_018711541_1] or C510_RS0104495 [WP_025892230_1].
- D-Mannose 6-phosphate <-> D-Fructose 6-phosphate in the cytosol. Mannose-6-phosphate isomerase (EC 5.3.1.8), encoded by C510_RS0107640 [WP_018710753_1] or WP_026320119.1.
- D-Glucose <-> D-Fructose in the cytosol. Xylose isomerase (EC 5.3.1.5), encoded by xylA [WP_018709956_1].
- N-Acetylneuraminate -> N-Acetyl-D-mannosamine + Pyruvate in the cytosol. N-Acetylneuraminate lyase (EC 4.1.3.3), encoded by C510_RS0114230 [WP_018711946_1].
- Methanol + Nicotinamide adenine dinucleotide <-> Formaldehyde + H+ + Nicotinamide adenine dinucleotide - reduced in the cytosol. Alcohol dehydrogenase (methanol) (EC 1.1.1.244), encoded by C510_RS0112535 [WP_025892754_1].
- Allantoate + 2 H+ + 2 H2O -> CO2 + 2 Ammonium + (-)-Ureidoglycolate in the cytosol. Allantoate amidohydrolase (EC 3.5.3.9), no gene assigned.
- D Arabinose <-> D-Ribulose in the cytosol. L-fucose isomerase (EC 5.3.1.3), encoded by fucI [WP_018709926_1] or mutS [WP_034776307_1].
- ATP + Deoxyribose -> 2-Deoxy-D-ribose 5-phosphate + ADP + H+ in the cytosol. Deoxyribokinase (EC 2.7.1.15), encoded by C510_RS0103620 [WP_018709979_1].
- 2-Deoxy-D-ribose 5-phosphate -> Acetaldehyde + Glyceraldehyde 3-phosphate in the cytosol. Deoxyribose-phosphate aldolase (EC 4.1.2.4), encoded by deoC [WP_018711495_1].
- D-Tagatose 1,6-biphosphate <-> Dihydroxyacetone phosphate + Glyceraldehyde 3-phosphate in the cytosol. Tagatose-bisphosphate aldolase (EC 4.1.2.40), no gene assigned.
- Dihydroxyacetone phosphate + H2O -> Dihydroxyacetone + Phosphate in the cytosol. Alkaline phosphatase (EC 3.1.3.2), encoded by C510_RS0108875 [WP_018710991_1] or C510_RS0112985 [WP_018711729_1].
- L-Fuculose 1-phosphate <-> Dihydroxyacetone phosphate + L-Lactaldehyde in the cytosol. L-fuculose 1-phosphate aldolase (EC 4.1.2.17), encoded by C510_RS0103355 [WP_018709928_1].
- Glycerol 3-phosphate + Nicotinamide adenine dinucleotide phosphate <-> Dihydroxyacetone phosphate + H+ + Nicotinamide adenine dinucleotide phosphate - reduced in the cytosol. Glycerol-3-phosphate dehydrogenase (NADP) (EC 1.1.1.94), encoded by C510_RS0110820 [WP_025892663_1].
- H2O + L-Lactaldehyde + Nicotinamide adenine dinucleotide -> 2 H+ + L-Lactate + Nicotinamide adenine dinucleotide - reduced in the cytosol. Lactaldehyde dehydrogenase (EC 1.2.1.22), no gene assigned.
- H+ + L-Lactaldehyde + Nicotinamide adenine dinucleotide - reduced <-> (S)-Propane-1,2-diol + Nicotinamide adenine dinucleotide in the cytosol. Lacaldehyde reductase (S-propane-1,2-diol forming) (EC 1.1.1.77), encoded by fucO [WP_018709927_1] or C510_RS0102930 [WP_025892181_1].
- D-tartrate -> H2O + Oxaloacetate in the cytosol. D(-)-tartrate dehydratase (EC 4.2.1.81), encoded by C510_RS0114180 [WP_018711937_1].
- L-Fucose <-> L-fuculose in the cytosol. L-fucose isomerase (EC 5.3.1.3), encoded by fucI [WP_018709926_1].
- ATP + L-fuculose -> ADP + L-Fuculose 1-phosphate + H+ in the cytosol. L-fuculokinase (EC 2.7.1.51), no gene assigned.
- H2O + Sucrose 6-phosphate -> D-Fructose + D-Glucose 6-phosphate in the cytosol. Beta-fructofuranosidase (EC 3.2.1.26), encoded by cobU [WP_018711056_1].
- D-Glucose 1-phosphate <-> D-Glucose 6-phosphate in the cytosol. Phosphoglucomutase (EC 5.4.2.5), encoded by C510_RS0112130 [WP_018711615_1] or gpmI [WP_025892251_1] or C510_RS0110835 [WP_025892660_1].
- Glycerol 3-phosphate + H2O -> Glycerol + Phosphate in the cytosol. Glycerol-3-phosphatase (EC 3.1.3.21), encoded by C510_RS0109155 [WP_018711043_1] or C510_RS0112130 [WP_018711615_1].
- H2O + Melibiose -> D-Galactose + D-Glucose in the cytosol. A-galactosidase (melibiose) (EC 3.2.1.22), encoded by C510_RS0103955 [WP_018710036_1] or C510_RS0109960 [WP_026320182_1].
- ATP + D-Galactose <-> ADP + Alpha-D-Galactose 1-phosphate + H+ in the cytosol. Galactokinase (EC 2.7.1.6), encoded by galK [WP_018710502_1].
- Galactitol 1-phosphate + Nicotinamide adenine dinucleotide <-> H+ + Nicotinamide adenine dinucleotide - reduced + D-Tagatose 6-phosphate in the cytosol. Galactitol-1-phosphate dehydrogenase (EC 1.1.1.251, 1.1.1.), no gene assigned.
- ATP + D-Tagatose 6-phosphate -> ADP + H+ + D-Tagatose 1,6-biphosphate in the cytosol. Phosphofructokinase (EC 2.7.1.56), encoded by C510_RS0104870 [WP_018710214_1] or pfkA [WP_018711224_1].
- H+ + Hydroxypyruvate + Nicotinamide adenine dinucleotide - reduced -> (R)-Glycerate + Nicotinamide adenine dinucleotide in the cytosol. Hydroxypyruvate reductase (NADH) (EC 1.1.1.81), encoded by C510_RS0108110 [WP_018710847_1] or C510_RS0103540 [WP_025892155_1].
- Myo-Inositol + Nicotinamide adenine dinucleotide phosphate <-> H+ + Nicotinamide adenine dinucleotide phosphate - reduced + 2-Inosose in the cytosol. Ketoinositol reductase, encoded by C510_RS0100455 [WP_018709368_1].
- H2O + Lactose -> D-Galactose + D-Glucose in the cytosol. B-galactosidase (EC 3.2.1.23), encoded by WP_025892318.1 or lacZ [WP_025892752_1] or bglX [WP_026320105_1].
- H2O + Lactose -> D-Galactose + D-Glucose in the periplasm. B-galactosidase (EC 3.2.1.23), encoded by bglX [WP_026320105_1] or bglX [WP_026320255_1].
- 2-Oxobutanoate + Coenzyme A -> Formate + Propanoyl-CoA in the cytosol. 2-Oxobutanoate formate lyase (EC 2.3.1.54), encoded by pflB [WP_018709857_1] or (pflA [WP_018709856_1] and pflB [WP_018709857_1]).
- Formyl-CoA + Oxalate <-> Formate + Oxalyl-CoA in the cytosol. Formyl-CoA Transferase (EC 2.8.3.16), encoded by frc [WP_018711355_1].
- H+ + Oxalyl-CoA -> CO2 + Formyl-CoA in the cytosol. Oxalyl-CoA decarboxylase (EC 4.1.1.8), encoded by oxc [WP_034776346_1].
- 2-Oxobutanoate + Coenzyme A + Ferredoxin (oxidized form 4:2) <-> CO2 + H+ + Propanoyl-CoA + Ferredoxin (reduced form 4:2) in the cytosol. Pyruvate synthase, encoded by C510_RS0100420 [WP_018709361_1] and C510_RS0100435 [WP_018709364_1] and C510_RS0100440 [WP_018709365_1] and C510_RS0100425 [WP_022340135_1].
- 4-Methyl-2-oxopentanoate + Coenzyme A + Ferredoxin (oxidized form 4:2) <-> CO2 + H+ + Isovaleryl-CoA + Ferredoxin (reduced form 4:2) in the cytosol. 4-methyl-2-oxopentaoate dehydrogenase (ferredoxin), encoded by C510_RS0100420 [WP_018709361_1] and C510_RS0100435 [WP_018709364_1] and C510_RS0100440 [WP_018709365_1] and C510_RS0100425 [WP_022340135_1].
- 3-Methyl-2-oxobutanoate + Coenzyme A + Ferredoxin (oxidized form 4:2) <-> CO2 + H+ + Isobutyryl-CoA + Ferredoxin (reduced form 4:2) in the cytosol. 3-methyl-2-oxobutanoate dehydrogenase (ferredoxin), encoded by C510_RS0100420 [WP_018709361_1] and C510_RS0100435 [WP_018709364_1] and C510_RS0100440 [WP_018709365_1] and C510_RS0100425 [WP_022340135_1].
- (S)-3-Methyl-2-oxopentanoate + Coenzyme A + Ferredoxin (oxidized form 4:2) <-> CO2 + H+ + 2-Methylbutanoyl-CoA + Ferredoxin (reduced form 4:2) in the cytosol. 3-methyl-2-oxopentanoate dehydrogenase (ferredoxin), encoded by C510_RS0100420 [WP_018709361_1] and C510_RS0100435 [WP_018709364_1] and C510_RS0100440 [WP_018709365_1] and C510_RS0100425 [WP_022340135_1].
- Propanoyl-CoA + Succinate -> Propionate (n-C3:0) + Succinyl-CoA in the cytosol. Propanoyl-CoA: succinate CoA-transferase (EC 2.8.3.1), encoded by C510_RS0111415 [WP_018711475_1].
- ADP + Propanoyl phosphate <-> ATP + Propionate (n-C3:0) in the cytosol. Propionate kinase (EC 2.7.2.15), encoded by C510_RS0112440 [WP_018711670_1].
- Succinyl-CoA -> (S)-Methylmalonyl-CoA in the cytosol. Methylmalonyl-CoA mutase, encoded by scpA [WP_018711384_1].
- H+ + (S)-Methylmalonyl-CoA -> CO2 + Propanoyl-CoA in the cytosol. Methylmalonyl-CoA decarboxylase (EC 4.1.1.9), no gene assigned.
- Phosphate + Propanoyl-CoA -> Coenzyme A + Propanoyl phosphate in the cytosol. Phosphate acetyltransferase (EC 2.3.1.8), encoded by pta [WP_018711669_1].
- (R)-Methylmalonyl-CoA <-> (S)-Methylmalonyl-CoA in the cytosol. Methylmalonyl-CoA epimerase (EC 5.1.99.1), encoded by mce [WP_018710523_1].
- Succinyl-CoA -> (R)-Methylmalonyl-CoA in the cytosol. Methylmalonyl-CoA mutase (EC 5.4.99.2), encoded by scpA [WP_018711384_1] or (scpA [WP_018711384_1] and mutA [WP_026320196_1]).
- ATP + Coenzyme A + Phenylacetic acid -> AMP + Phenylacetyl-CoA + Diphosphate in the cytosol. Phenylacetate-CoA ligase (EC 6.2.1.30), encoded by C510_RS0105620 [WP_018710361_1].
- 2-Phosphoglycolate + H2O -> Glycolate + Phosphate in the cytosol. Phosphoglycolate phosphatase (EC 3.1.3.18), encoded by C510_RS0100240 [WP_018709326_1] or C510_RS0107595 [WP_018710744_1] or C510_RS0111175 [WP_018711431_1].
- 2-Demethylmenaquinone 8 + Glycolate -> 2-Demethylmenaquinol 8 + Glyoxylate in the cytosol. Glycolate oxidase, no gene assigned.
- D-Mannose 1-phosphate <-> D-Mannose 6-phosphate in the cytosol. Phosphomannomutase (EC 5.4.2.8), encoded by glmM [WP_018709644_1] or C510_RS0102840 [WP_018709831_1].
- H2O + D-Mannose 6-phosphate -> D-Mannose + Phosphate in the cytosol. Mannose 6-phosphate phosphatase, encoded by C510_RS0109155 [WP_018711043_1].
- ATP + D-Mannose -> ADP + H+ + D-Mannose 6-phosphate in the cytosol. Hexokinase (D-mannose:ATP) (EC 2.7.1.7), no gene assigned.
- H2O + Sucrose -> D-Fructose + D-Glucose in the cytosol. Sucrose hydrolyzing enzyme (EC 3.2.1.48), encoded by cobU [WP_018711056_1].
- UDPglucose <-> UDPgalactose in the cytosol. UDPglucose 4-epimerase (EC 5.1.3.2), encoded by C510_RS0104930 [WP_018710226_1] or C510_RS0106255 [WP_018710484_1] or galE [WP_018711559_1].
- D-Xylose <-> D-Xylulose in the cytosol. Xylose isomerase (EC 5.3.1.5), encoded by xylA [WP_018709956_1].
- ATP + D-Xylulose -> ADP + H+ + D-Xylulose 5-phosphate in the cytosol. Xylulokinase (EC 2.7.1.17), encoded by C510_RS0103500 [WP_018709955_1].
- Maltose + Maltotriose -> D-Glucose + Maltotetraose in the cytosol. Amylomaltase (maltotriose) (EC 2.4.1.25), encoded by C510_RS0114020 [WP_025892256_1].
- Maltose + Maltotetraose -> D-Glucose + Maltopentaose in the cytosol. Amylomaltase (maltotetraose) (EC 2.4.1.25), encoded by C510_RS0114020 [WP_025892256_1].
- Maltose + Maltopentaose -> D-Glucose + Maltohexaose in the cytosol. Amylomaltase (maltopentaose) (EC 2.4.1.25), encoded by C510_RS0114020 [WP_025892256_1].
- Maltose + Maltohexaose -> D-Glucose + Maltoheptaose in the cytosol. Amylomaltase (maltohexaose) (EC 2.4.1.25), encoded by C510_RS0114020 [WP_025892256_1].
- H2O + Maltoheptaose -> D-Glucose + Maltohexaose in the cytosol. Maltodextrin glucosidase (maltoheptaose) (EC 3.2.1.20), encoded by C510_RS0114035 [WP_022339125_1] or C510_RS0109960 [WP_026320182_1].
- H2O + Maltohexaose -> D-Glucose + Maltopentaose in the cytosol. Maltodextrin glucosidase (maltohexaose) (EC 3.2.1.20), encoded by C510_RS0114035 [WP_022339125_1] or C510_RS0109960 [WP_026320182_1].
- H2O + Maltopentaose -> D-Glucose + Maltotetraose in the cytosol. Maltodextrin glucosidase (maltopentaose) (EC 3.2.1.74), encoded by C510_RS0114035 [WP_022339125_1] or C510_RS0109960 [WP_026320182_1].
- H2O + Maltotetraose -> D-Glucose + Maltotriose in the cytosol. Maltodextrin glucosidase (maltotetraose), encoded by C510_RS0114035 [WP_022339125_1] or C510_RS0109960 [WP_026320182_1].
- H2O + Maltotriose -> D-Glucose + Maltose in the cytosol. Maltodextrin glucosidase (maltotriose) (EC 3.2.1.20), encoded by C510_RS0114035 [WP_022339125_1] or C510_RS0109960 [WP_026320182_1].
- H2O + Alpha-D-Ribose 5-phosphate -> Phosphate + D-Ribose in the cytosol. Ribose 5-phosphate phosphatase, encoded by C510_RS0109155 [WP_018711043_1].
- ATP + D-Ribose -> ADP + H+ + Alpha-D-Ribose 5-phosphate in the cytosol. Ribokinase (EC 2.7.1.15), encoded by C510_RS0103620 [WP_018709979_1] or C510_RS0104495 [WP_025892230_1].